One subsystem of blankName (QuantitativeBiology/ai-hackathon-humangem), a genome-scale metabolic model of Homo sapiens: 4157 reactions and 563 genes (part 16 of 19).

3373. Transport of 1-Gamma-Linolenoyl-Cholesterol, Cholesterol-Ester (18:3, Delta 6, 9, 12)
   1-Gamma-Linolenoyl-Cholesterol, Cholesterol-Ester (18:3, Delta 6, 9, 12) [extracellular] <-> 1-Gamma-Linolenoyl-Cholesterol, Cholesterol-Ester (18:3, Delta 6, 9, 12) [cytosol]

3374. Intracellular Transport of 1-Gamma-Linolenoyl-Cholesterol, Cholesterol-Ester (18:3, Delta 6, 9, 12)
   1-Gamma-Linolenoyl-Cholesterol, Cholesterol-Ester (18:3, Delta 6, 9, 12) [cytosol] <-> 1-Gamma-Linolenoyl-Cholesterol, Cholesterol-Ester (18:3, Delta 6, 9, 12) [lysosome]

3375. Transport of 1-Gamma-Linolenoyl-Cholesterol, Cholesterol-Ester (18:2, Delta 9, 12)
   1-Linoleoyl-Cholesterol, Cholesterol-Ester (18:2, Delta 9, 12) [extracellular] <-> 1-Linoleoyl-Cholesterol, Cholesterol-Ester (18:2, Delta 9, 12) [cytosol]

3376. Intracellular Transport of 1-Linoleoyl-Cholesterol, Cholesterol-Ester (18:2, Delta 9, 12)
   1-Linoleoyl-Cholesterol, Cholesterol-Ester (18:2, Delta 9, 12) [cytosol] <-> 1-Linoleoyl-Cholesterol, Cholesterol-Ester (18:2, Delta 9, 12) [lysosome]

3377. Transport of 1-Vaccenoyl-Cholesterol, Cholesterol-Ester (18:1, Delta 11)
   1-Vaccenoyl-Cholesterol, Cholesterol-Ester (18:1, Delta 11) [extracellular] <-> 1-Vaccenoyl-Cholesterol, Cholesterol-Ester (18:1, Delta 11) [cytosol]

3378. Intracellular Transport of 1-Vaccenoyl-Cholesterol, Cholesterol-Ester (18:1, Delta 11)
   1-Vaccenoyl-Cholesterol, Cholesterol-Ester (18:1, Delta 11) [cytosol] <-> 1-Vaccenoyl-Cholesterol, Cholesterol-Ester (18:1, Delta 11) [lysosome]

3379. Transport of 1-Timnodnoyl-Cholesterol, Cholesterol-Ester (20:5, Delta 5, 8, 11, 14, 17)
   1-Timnodnoyl-Cholesterol, Cholesterol-Ester (20:5, Delta 5,8,11,14,17) [extracellular] <-> 1-Timnodnoyl-Cholesterol, Cholesterol-Ester (20:5, Delta 5,8,11,14,17) [cytosol]

3380. Intracellular Transport of 1-Timnodnoyl-Cholesterol, Cholesterol-Ester (20:5, Delta 5, 8, 11, 14, 17)
   1-Timnodnoyl-Cholesterol, Cholesterol-Ester (20:5, Delta 5,8,11,14,17) [cytosol] <-> 1-Timnodnoyl-Cholesterol, Cholesterol-Ester (20:5, Delta 5,8,11,14,17) [lysosome]

3381. Transport of Cholesteryl Arachidonate, Cholesterol-Ester (20:4, Delta 5, 8, 11, 14)
   Cholesteryl Arachidonate, Cholesterol-Ester (20:4, Delta 5,8,11,14) [extracellular] <-> Cholesteryl Arachidonate, Cholesterol-Ester (20:4, Delta 5,8,11,14) [cytosol]

3382. Intracellular Transport of Cholesteryl Arachidonate, Cholesterol-Ester (20:4, Delta 5, 8, 11, 14)
   Cholesteryl Arachidonate, Cholesterol-Ester (20:4, Delta 5,8,11,14) [cytosol] <-> Cholesteryl Arachidonate, Cholesterol-Ester (20:4, Delta 5,8,11,14) [lysosome]

3383. Transport of Cholesteryl Docosahexanoate, Cholesterol-Ester (22:6, Delta 4, 7, 10, 13, 16, 19)
   Cholesteryl Docosahexanoate, Cholesterol-Ester (22:6, Delta 4,7,10,13,16,19) [extracellular] <-> Cholesteryl Docosahexanoate, Cholesterol-Ester (22:6, Delta 4,7,10,13,16,19) [cytosol]

3384. Intracellular Transport of Cholesteryl Docosahexanoate, Cholesterol-Ester (22:6, Delta 4, 7, 10, 13, 16, 19)
   Cholesteryl Docosahexanoate, Cholesterol-Ester (22:6, Delta 4,7,10,13,16,19) [cytosol] <-> Cholesteryl Docosahexanoate, Cholesterol-Ester (22:6, Delta 4,7,10,13,16,19) [lysosome]

3385. Transport of 1-Docosatetraenoyglycerophosphoethanolamine (22:4, Delta 7, 10, 13, 16)
   1-Docosatetraenoyglycerophosphoethanolamine (22:4, Delta 7, 10, 13, 16) [extracellular] <-> 1-Docosatetraenoyglycerophosphoethanolamine (22:4, Delta 7, 10, 13, 16) [cytosol]

3386. Transport of Lysopc A C26:1 (Delta 5)
   Lysopc A C26:1 (Delta 5) [extracellular] <-> Lysopc A C26:1 (Delta 5) [cytosol]

3387. Transport of Lysopc A C28:1 (Delta 5)
   Lysopc A C28:1 (Delta 5) [extracellular] <-> Lysopc A C28:1 (Delta 5) [cytosol]

3388. Transport of Lysopc A C28:0
   Lysopc A C28:0 [extracellular] <-> Lysopc A C28:0 [cytosol]

3389. Transport of 3-Hydroxy Butyryl Carnitine
   3-Hydroxy Butyryl Carnitine [extracellular] <-> 3-Hydroxy Butyryl Carnitine [cytosol]
   Evidence: PMID 11489939, 17347912, 20157782

3390. Transport of 3-Hydroxydodecanoylcarnitine
   3-Hydroxydodecanoylcarnitine [extracellular] <-> 3-Hydroxydodecanoylcarnitine [cytosol]
   Evidence: PMID 15535801

3391. Transport of 3-Hydroxydecanoylcarnitine
   3-Hydroxydecanoylcarnitine [extracellular] <-> 3-Hydroxydecanoylcarnitine [cytosol]
   Evidence: PMID 19720082

3392. Transport of 3-Hydroxyhexadecenoylcarnitine
   3-Hydroxyhexadecenoylcarnitine [extracellular] <-> 3-Hydroxyhexadecenoylcarnitine [cytosol]
   Evidence: PMID 19720082

3393. Transport of 3-Hydroxyhexadecanoylcarnitine
   3-Hydroxyhexadecanoylcarnitine [extracellular] <-> 3-Hydroxyhexadecanoylcarnitine [cytosol]
   Evidence: PMID 19720082

3394. Transport of 3-Hydroxy-Isovaleryl Carnitine
   3-Hydroxy-Isovaleryl Carnitine [extracellular] <-> 3-Hydroxy-Isovaleryl Carnitine [cytosol]
   Evidence: PMID 19720082

3395. Transport of 3-Hydroxyoctadecadienoylcarnitine
   3-Hydroxyoctadecadienoylcarnitine [extracellular] <-> 3-Hydroxyoctadecadienoylcarnitine [cytosol]

3396. Transport of 3-Hydroxyoctadecanoyl Carnitine
   3-Hydroxyoctadecanoyl Carnitine [extracellular] <-> 3-Hydroxyoctadecanoyl Carnitine [cytosol]
   Evidence: PMID 19720082

3397. Transport of 3-Hydroxy-Octadecenoyl Carnitine
   3-Hydroxy-Octadecenoyl Carnitine [extracellular] <-> 3-Hydroxy-Octadecenoyl Carnitine [cytosol]
   Evidence: PMID 19720082

3398. Transport of 3-Hydroxy-Tetradecanoyl Carnitine
   3-Hydroxy-Tetradecanoyl Carnitine [extracellular] <-> 3-Hydroxy-Tetradecanoyl Carnitine [cytosol]
   Evidence: PMID 20583174

3399. Transport of 3-Hydroxy Tetradecenoyl-7-Carnitine
   3-Hydroxy Tetradecenoyl-7-Carnitine [extracellular] <-> 3-Hydroxy Tetradecenoyl-7-Carnitine [cytosol]
   Evidence: PMID 21281499

3400. Transport of 3-Hydroxy Trans7, 10-Hexadecadienoyl Carnitine
   3-Hydroxy Trans7,10-Hexadecadienoyl Carnitine [extracellular] <-> 3-Hydroxy Trans7,10-Hexadecadienoyl Carnitine [cytosol]
   Evidence: PMID 21281499

3401. Transport of 3-Hydroxy Trans5, 8Tetradecadienoyl Carnitine
   3-Hydroxy Trans5,8Tetradecadienoyl Carnitine [extracellular] <-> 3-Hydroxy Trans5,8Tetradecadienoyl Carnitine [cytosol]
   Evidence: PMID 21281499

3402. Transport of Decenoyl Carnitine
   Decenoyl Carnitine [extracellular] <-> Decenoyl Carnitine [cytosol]
   Evidence: PMID 19720082

3403. Transport of Decanoyl Carnitine
   Decanoyl Carnitine [extracellular] <-> Decanoyl Carnitine [cytosol]
   Evidence: PMID 19720082

3404. Transport of Sebacoyl Carnitine
   Sebacoyl Carnitine [extracellular] <-> Sebacoyl Carnitine [cytosol]
   Evidence: PMID 3119938, 6959231

3405. Transport of Dodecanedioyl Carnitine
   Dodecanedioyl Carnitine [extracellular] <-> Dodecanedioyl Carnitine [cytosol]
   Evidence: PMID 16146704

3406. Transport of Hexadecanedioic Acid Mono-L-Carnitine Ester
   Hexadecanedioic Acid Mono-L-Carnitine Ester [extracellular] <-> Hexadecanedioic Acid Mono-L-Carnitine Ester [cytosol]
   Evidence: PMID 2064600

3407. Transport of Malonyl Carnitine
   malonyl-carnitine [extracellular] <-> malonyl-carnitine [cytosol]
   Evidence: PMID 19720082

3408. Transport of Succinyl Carnitine
   Succinyl Carnitine [extracellular] <-> Succinyl Carnitine [cytosol]
   Evidence: PMID 9266369

3409. Transport of Tiglyl Carnitine
   Tiglyl Carnitine [extracellular] <-> Tiglyl Carnitine [cytosol]
   Evidence: PMID 20157782

3410. Transport of Glutaryl Carnitine
   Glutaryl Carnitine [extracellular] <-> Glutaryl Carnitine [cytosol]
   Evidence: PMID 19720082

3411. Transport of Adipoyl Carnitine
   Adipoyl Carnitine [extracellular] <-> Adipoyl Carnitine [cytosol]
   Evidence: PMID 19720082

3412. Transport of Octenoyl Carnitine
   Octenoyl Carnitine [extracellular] <-> Octenoyl Carnitine [cytosol]
   Evidence: PMID 12828998

3413. Transport of Octanoyl Carnitine
   L-octanoylcarnitine [extracellular] <-> L-octanoylcarnitine [cytosol]
   Evidence: PMID 19720082

3414. Transport of Suberyl Carnitine
   Suberyl Carnitine [extracellular] <-> Suberyl Carnitine [cytosol]
   Evidence: PMID 6959231

3415. Transport of Lauroyl Carnitine
   dodecanoylcarnitine [extracellular] <-> dodecanoylcarnitine [cytosol]
   Evidence: PMID 12828998, 20026021, 21463612, 9498103

3416. Transport of Dodecenoyl Carnitine
   Dodecenoyl Carnitine [extracellular] <-> Dodecenoyl Carnitine [cytosol]
   Evidence: PMID 20026021

3417. Transport of Decadienoyl Carnitine
   Decadienoyl Carnitine [extracellular] <-> Decadienoyl Carnitine [cytosol]
   Evidence: PMID 21215187

3418. Transport of Isovaleryl Carnitine
   Isovaleryl Carnitine [extracellular] <-> Isovaleryl Carnitine [cytosol]
   Evidence: PMID 19720082

3419. Transport of Tetradecadienoyl Carnitine
   Tetradecadienoyl Carnitine [extracellular] <-> Tetradecadienoyl Carnitine [cytosol]
   Evidence: PMID 19720082

3420. Transport of Tetradecenoyl Carnitine
   Tetradecenoyl Carnitine [extracellular] <-> Tetradecenoyl Carnitine [cytosol]
   Evidence: PMID 19720082

3421. Intracellular Transport for Benzoyl-Glycine
   hippurate [mitochondria] <-> hippurate [cytosol]

3422. Transport of Hippurate (Benzoylglycine), Extracellular
   hippurate [cytosol] <-> hippurate [extracellular]

3423. Transport of Phenylacetylglycine, Mitochondrial
   phenylacetylglycine [mitochondria] <-> phenylacetylglycine [cytosol]

3424. Transport of phenylacetylglycine
   phenylacetylglycine [cytosol] <-> phenylacetylglycine [extracellular]
   Evidence: PMID 19072164

3425. Transport of Homocystine
   L-Homocystine [cytosol] <-> L-Homocystine [extracellular]

3426. Transport of Phosphatidate, Mitochondrial, EC 3.2.1.18
   phosphatidate-LD-TAG pool [cytosol] <-> phosphatidate-LD-TAG pool [mitochondria]
   Evidence: PMID 22041191

3427. 3-Methoxytyramine Secretion via Secretory Vesicle (ATP Driven)
   3 3-methoxytyramine [cytosol] + 2 ATP [cytosol] + 2 H2O [cytosol] -> 2 ADP [cytosol] + 2 H+ [cytosol] + 2 Pi [cytosol] + 3 3-methoxytyramine [extracellular]
   Evidence: PMID 21749716

3428. Homocysteine Transport, Extracellular
   homocysteine [extracellular] <-> homocysteine [cytosol]
   Evidence: PMID 21749716

3429. Proton Diffusion
   H+ [extracellular] <-> H+ [cytosol]
   Evidence: PMID 21749716

3430. Core4 (Mucin O-Glycan) Export
   core 4 [Golgi apparatus] -> core 4 [extracellular]
   Evidence: PMID 25901891

3431. Core5 (Mucin O-Glycan) Export
   core 5 [Golgi apparatus] -> core 5 [extracellular]
   Evidence: PMID 25901891

3432. Core7 (Mucin O-Glycan) Export
   core 7 [Golgi apparatus] -> core 7 [extracellular]
   Evidence: PMID 25901891

3433. Core8 (Mucin O-Glycan) Export
   core 8 [Golgi apparatus] -> core 8 [extracellular]
   Evidence: PMID 25901891

3434. Dst_Antigen (Mucin O-Glycan) Export
   disialyl-T antigen [Golgi apparatus] -> disialyl-T antigen [extracellular]
   Evidence: PMID 25901891

3435. Galactosamine Import
   D-Galactosamine [extracellular] <-> D-Galactosamine [cytosol]
   Evidence: PMID 25901891

3436. Menaquinone Secretion/ Uptake (Menaquinone 10)
   Menaquinone-10 [cytosol] <-> Menaquinone-10 [extracellular]
   Evidence: PMID 25901891

3437. Menaquinone Secretion/ Uptake (Menaquinone 11)
   Menaquinone-11 [cytosol] <-> Menaquinone-11 [extracellular]
   Evidence: PMID 25901891

3438. Menaquinone Secretion/ Uptake (Menaquinone 7)
   Menaquinone-7 [cytosol] <-> Menaquinone-7 [extracellular]
   Evidence: PMID 25901891

3439. Menaquinone Secretion/ Uptake (Menaquinone 9)
   Menaquinone-9 [cytosol] <-> Menaquinone-9 [extracellular]
   Evidence: PMID 25901891

3440. De-Fuc Form of Pa6 (W/O Peptide Linkage) Transport, Lysosome to Extracellular
   de-Fuc form of PA6 (wo peptide linkage) [extracellular] <-> de-Fuc form of PA6 (wo peptide linkage) [cytosol]
   Evidence: PMID 25901891

3441. Stn_Antigen (Mucin O-Glycan) Export
   sialyl-Tn antigen [Golgi apparatus] -> sialyl-Tn antigen [extracellular]
   Evidence: PMID 25901891

3442. Lipoamide Transport, EC 3.1.1.23
   lipoamide [extracellular] <-> lipoamide [cytosol]
   Evidence: PMID 17536819

3443. Transport of Lipoamide, Mitochondrial
   lipoamide [cytosol] <-> lipoamide [mitochondria]

3444. Transport of F1Alpha, Lysosomal, EC 6.2.1.2
   F1alpha [extracellular] <-> F1alpha [lysosome]

3445. MAR08259
   F1alpha [Golgi apparatus] <-> F1alpha [lysosome]

3446. Transport of F1Alpha, Golgi Apparatus
   F1alpha [extracellular] <-> F1alpha [Golgi apparatus]

3447. Transport of gncore  1, Golgi Apparatus
   glcnac-alpha-1,4-core 1 [Golgi apparatus] <-> glcnac-alpha-1,4-core 1 [cytosol]

3448. Extracellular Transport of gncore  1
   glcnac-alpha-1,4-core 1 [cytosol] <-> glcnac-alpha-1,4-core 1 [extracellular]

3449. Transport of 3-(4-Hydroxyphenyl)Lactate, Mitochondrial
   4-hydroxyphenyllactate [cytosol] + H+ [cytosol] <-> H+ [mitochondria] + 4-hydroxyphenyllactate [mitochondria]

3450. Transport of 3-Hydroxy-Isobutyrate, Mitochondrial
   3-hydroxyisobutyrate [mitochondria] -> 3-hydroxyisobutyrate [cytosol]

3451. Transport of 3-Hydroxy-2-Methylpropanoate, Diffusion, EC 3.1.1.4
   3-hydroxyisobutyrate [cytosol] <-> 3-hydroxyisobutyrate [extracellular]

3452. Transport of 3-Hydroxypropionate, Mitochondrial
   hydracrylate [cytosol] <-> hydracrylate [mitochondria]

3453. Transport of N-Acetyl-L-Glutamate, Mitochondrial, EC 6.2.1.2
   N-acetyl-L-glutamate [cytosol] <-> N-acetyl-L-glutamate [mitochondria]

3454. Transport of Phosphatidyl Glycerol Phosphate, Mitochondrial, EC 6.2.1.2
   PGP-CL pool [mitochondria] <-> PGP-CL pool [cytosol]

3455. Transport of O-Methylhippurate, Extracellular
   O-methylhippurate [cytosol] <-> O-methylhippurate [extracellular]
   Evidence: PMID 4436409

3456. Transport of 5Alpha-Cholest-7-En-3Beta-Ol, Endoplasmatic Reticulum
   lathosterol [cytosol] <-> lathosterol [endoplasmic reticulum]

3457. Transport of Phosphatidylglycerol, Endoplasmatic Reticulum
   PG-CL pool [mitochondria] <-> PG-CL pool [cytosol]

3458. Phosphatidylglycerol Transport, EC 3.1.3.18
   PG-CL pool [extracellular] <-> PG-CL pool [cytosol]
   Evidence: PMID 2164460, 6290284

3459. Phosphatidylglycerol Transport by ABCa3
   ATP [cytosol] + H2O [cytosol] + PG-CL pool [cytosol] -> ADP [cytosol] + H+ [cytosol] + Pi [cytosol] + PG-CL pool [extracellular]
   Genes: ABCA3

3460. Transport of Phosphorylase-Limit Dextrin
   glycogenin G4G4 [cytosol] <-> glycogenin G4G4 [extracellular]

3461. Transport of 3Alpha, 7Alpha-Dihydroxy-5Beta-Cholestanate, Active Transport
   3alpha,7alpha-dihydroxy-5beta-cholestanate [cytosol] + ATP [cytosol] + H2O [cytosol] -> ADP [cytosol] + H+ [cytosol] + Pi [cytosol] + 3alpha,7alpha-dihydroxy-5beta-cholestanate [extracellular]
   Genes: ABCB11 or ABCC3 or ABCC11
   Evidence: PMID 19498215

3462. Transport of 3Alpha, 7Alpha-Dihydroxy-5Beta-Cholestanate, Sodium Symport
   3alpha,7alpha-dihydroxy-5beta-cholestanate [cytosol] + Na+ [cytosol] <-> Na+ [extracellular] + 3alpha,7alpha-dihydroxy-5beta-cholestanate [extracellular]
   Genes: SLC10A1
   Evidence: PMID 19498215

3463. Transport of 3Alpha, 7Alpha, 12Alpha-Trihydroxy-5Beta-Cholestanoate, Active Transport
   3alpha,7alpha,12alpha-trihydroxy-5beta-cholestanate [cytosol] + ATP [cytosol] + H2O [cytosol] -> ADP [cytosol] + H+ [cytosol] + Pi [cytosol] + 3alpha,7alpha,12alpha-trihydroxy-5beta-cholestanate [extracellular]
   Genes: ABCB11 or ABCC3 or ABCC11
   Evidence: PMID 19498215

3464. Transport of 3Alpha, 7Alpha, 12Alpha-Trihydroxy-5Beta-Cholestanoate, Sodium Symport
   3alpha,7alpha,12alpha-trihydroxy-5beta-cholestanate [cytosol] + Na+ [cytosol] <-> Na+ [extracellular] + 3alpha,7alpha,12alpha-trihydroxy-5beta-cholestanate [extracellular]
   Genes: SLC10A1
   Evidence: PMID 19498215

3465. Transport of 5Beta-Cholestane-3Alpha, 7Alpha, 26-Triol, Active Transport
   5beta-cholestane-3alpha,7alpha,26-triol [cytosol] + ATP [cytosol] + H2O [cytosol] -> ADP [cytosol] + H+ [cytosol] + Pi [cytosol] + 5beta-cholestane-3alpha,7alpha,26-triol [extracellular]
   Genes: ABCB11 or ABCC3 or ABCC11
   Evidence: PMID 19498215

3466. Transport of 5Beta-Cholestane-3Alpha, 7Alpha, 26-Triol, Sodium Symport
   5beta-cholestane-3alpha,7alpha,26-triol [cytosol] + Na+ [cytosol] <-> Na+ [extracellular] + 5beta-cholestane-3alpha,7alpha,26-triol [extracellular]
   Genes: SLC10A1
   Evidence: PMID 19498215

3467. Transport of 7-Ketolithocholate, Active Transport
   ATP [cytosol] + H2O [cytosol] + 7-Ketolithocholate [cytosol] -> ADP [cytosol] + H+ [cytosol] + Pi [cytosol] + 7-Ketolithocholate [extracellular]
   Genes: ABCB11 or ABCC3 or ABCC11
   Evidence: PMID 19498215

3468. Transport of 7-Ketolithocholate, Sodium Symport
   Na+ [cytosol] + 7-Ketolithocholate [cytosol] <-> Na+ [extracellular] + 7-Ketolithocholate [extracellular]
   Genes: SLC10A1
   Evidence: PMID 19498215

3469. Transport of Glycylleucine by the Apical Pept1 Amino Acid Transporters
   H+ [extracellular] + Glycylleucine [extracellular] -> H+ [cytosol] + Glycylleucine [cytosol]
   Genes: SLC15A1
   Evidence: PMID 7858848, 14965252, 14977407, 10330047

3470. Menaquinone Secretion/ Uptake (Menaquinone 8)
   Menaquinone-8 [cytosol] <-> Menaquinone-8 [extracellular]
   Evidence: PMID 25901891

3471. Transport of Phenylpyruvate via Proton Symport
   H+ [extracellular] + phenylpyruvate [extracellular] <-> H+ [cytosol] + phenylpyruvate [cytosol]
   Genes: SLC16A7 or SLC16A3 or SLC16A1
   Evidence: PMID 4418160

3472. Transport of Phenylpyruvate via Proton Symport, Mitochondrial
   H+ [mitochondria] + phenylpyruvate [mitochondria] <-> H+ [cytosol] + phenylpyruvate [cytosol]
   Genes: MPC1 and MPC2
   Evidence: PMID 22883228, 25748677

3473. Transport of 3-Methoxy-4-Hydroxymandelate, Mitochondrial
   vanillylmandelate [mitochondria] -> vanillylmandelate [cytosol]
   Evidence: PMID 15317907

3474. Transport 3-Methoxy-4-Hydroxymandelate, Extracellular
   vanillylmandelate [cytosol] -> vanillylmandelate [extracellular]
   Evidence: PMID 15317907

3475. Transport of Glyoxylate, Extracellular
   glyoxalate [cytosol] -> glyoxalate [extracellular]
   Evidence: PMID 17055076, 23966945

3476. 2-Methylbutyrylglycine Transport, Mitochondrial
   2-methylbutyrylglycine [mitochondria] -> 2-methylbutyrylglycine [cytosol]

3477. 3-Methyl-Crotonyl-Glycine Transport, Mitochondrial
   3-methylcrotonoylglycine [mitochondria] -> 3-methylcrotonoylglycine [cytosol]

3478. Isovalerylglycine Transport, Mitochondrial
   isovalerylglycine [mitochondria] -> isovalerylglycine [cytosol]

3479. Transport of N-Acetyl-Tyrosine into Cytosol
   N-Acetyl-Tyrosine [mitochondria] -> N-Acetyl-Tyrosine [cytosol]
   Evidence: PMID 7705801, 2507878, 11005799

3480. Secretion of N-Acetyl-Tyrosine
   N-Acetyl-Tyrosine [cytosol] -> N-Acetyl-Tyrosine [extracellular]
   Evidence: PMID 7705801, 2507878, 11005799

3481. Transport of Succinylacetone
   Succinylacetone [cytosol] -> Succinylacetone [extracellular]
   Note: ISBN:9780781735452

3482. Transport of Acetyl-Vanilalanine
   N-Acetylvanilalanine [mitochondria] -> N-Acetylvanilalanine [cytosol]

3483. Secretion of Acetyl-Vanilalanine
   N-Acetylvanilalanine [cytosol] -> N-Acetylvanilalanine [extracellular]

3484. Secretion of Vanil-Lactate
   Vanil-Lactate [cytosol] -> Vanil-Lactate [extracellular]

3485. Transport of 2-Hydroxy-3-Methyl-Valerate
   2-Hydroxy-3-Methyl-Valerate [cytosol] <-> 2-Hydroxy-3-Methyl-Valerate [extracellular]

3486. Transport of 2-Hydroxy-Isovalerate
   2-Hydroxy-Isovalerate [cytosol] <-> 2-Hydroxy-Isovalerate [extracellular]

3487. Transport of 2-Methyl-3-Hydroxy-Butyrate, Mitochondrial
   2-Methyl-3-Hydroxy-Butyrate [mitochondria] -> 2-Methyl-3-Hydroxy-Butyrate [cytosol]

3488. Transport of 2-Methyl-3-Hydroxy-Butyrate, Extracellular
   2-Methyl-3-Hydroxy-Butyrate [cytosol] -> 2-Methyl-3-Hydroxy-Butyrate [extracellular]

3489. Transport of 2-Methyl-3-Oxo-Valerate, Mitochondrial
   2-Methyl-3-Oxo-Valerate [mitochondria] -> 2-Methyl-3-Oxo-Valerate [cytosol]

3490. Transport of 2-Methyl-3-Hydroxy-Valerate
   2-Methyl-3-Hydroxy-Valerate [cytosol] -> 2-Methyl-3-Hydroxy-Valerate [extracellular]

3491. Transport of 3-Hydroxy-3-Methyl-Glutarate
   3-Hydroxy-3-Methyl-Glutarate [cytosol] -> 3-Hydroxy-3-Methyl-Glutarate [extracellular]

3492. Transport of 3-Methyl-Glutaconate, Mitochondrial
   3-Methyl-Glutaconate [mitochondria] -> 3-Methyl-Glutaconate [cytosol]

3493. Transport of 3-Methyl-Glutaconate, Extracellular
   3-Methyl-Glutaconate [cytosol] -> 3-Methyl-Glutaconate [extracellular]

3494. Transport of 3-Methyl-Glutarate
   3-Methyl-Glutarate [cytosol] -> 3-Methyl-Glutarate [extracellular]

3495. Transport of Propionyl-Glycine, Mitochondrial
   Propionyl-Glycine [mitochondria] -> Propionyl-Glycine [cytosol]

3496. Transport of Propionyl-Glycine, Extracellular
   Propionyl-Glycine [cytosol] -> Propionyl-Glycine [extracellular]

3497. Transport of Mevalonate-Lactone
   Mevalonate-Lactone [cytosol] -> Mevalonate-Lactone [extracellular]
   Evidence: PMID 11522061

3498. Transport of Tiglylglycine, Mitochondrial
   Tiglyl Glycine [mitochondria] -> Tiglyl Glycine [cytosol]

3499. Transport of Tiglylglycine, Extracellular
   Tiglyl Glycine [cytosol] -> Tiglyl Glycine [extracellular]

3500. Transport of 3-Hydroxy-Glutarate, Mitochondrial
   3-Hydroxy-Glutarate [mitochondria] -> 3-Hydroxy-Glutarate [cytosol]
   Evidence: PMID 16573641, 18348873, 16111821
   Note: https://www.springer.com/gp/book/9789400957800

3501. Transport of 3-Hydroxy-Glutarate, Extracellular
   3-Hydroxy-Glutarate [cytosol] -> 3-Hydroxy-Glutarate [extracellular]
   Evidence: PMID 16573641, 18348873, 16111821
   Note: https://www.springer.com/gp/book/9789400957800

3502. Transport of Glutaconate, Mitochondrial
   Glutaconate [mitochondria] -> Glutaconate [cytosol]
   Evidence: PMID 15922108
   Note: https://www.springer.com/gp/book/9789400957800

3503. Transport of Glutaconate, Extracellular
   Glutaconate [cytosol] -> Glutaconate [extracellular]
   Evidence: PMID 15922108
   Note: https://www.springer.com/gp/book/9789400957800

3504. Transport of 3-Hydroxy-Isovalerate, Mitochondrial
   3-Hydroxyisovaleric Acid [mitochondria] -> 3-Hydroxyisovaleric Acid [cytosol]
   Evidence: PMID 4684367, 7116632
   Note: ISBN:9783642157196;https://www.springer.com/gp/book/9789400957800

3505. Transport of 3-Hydroxy-Isovalerate, Extracellular
   3-Hydroxyisovaleric Acid [cytosol] -> 3-Hydroxyisovaleric Acid [extracellular]
   Evidence: PMID 4684367, 7116632
   Note: ISBN:9783642157196;https://www.springer.com/gp/book/9789400957800

3506. Transport of 3-Hydroxy-Adipate, Peroxisomal
   3-Hydroxy-Adipate [peroxisome] -> 3-Hydroxy-Adipate [cytosol]
   Evidence: PMID 2739576
   Note: https://www.springer.com/gp/book/9789400957800

3507. Transport of 3-Hydroxy-Adipate, Extracellular
   3-Hydroxy-Adipate [cytosol] -> 3-Hydroxy-Adipate [extracellular]
   Evidence: PMID 2739576
   Note: https://www.springer.com/gp/book/9789400957800

3508. Transportof 3-Hydroxy-Sebacic Acid, Peroxisomal
   3-Hydroxy-Sebacic Acid [peroxisome] -> 3-Hydroxy-Sebacic Acid [cytosol]
   Evidence: PMID 8295400, 14708889, 1444166

3509. Transport of 3-Hydroxy-Sebacic Acid, Extracellular, EC 2.3.1.1
   3-Hydroxy-Sebacic Acid [cytosol] -> 3-Hydroxy-Sebacic Acid [extracellular]
   Evidence: PMID 8295400, 14708889, 1444166

3510. Transport of 3-Hydoxy-Suberic Acid, Peroxisomal
   3-Hydoxy-Suberic Acid [peroxisome] -> 3-Hydoxy-Suberic Acid [cytosol]
   Evidence: PMID 2001377
   Note: https://www.springer.com/gp/book/9789400957800

3511. Transport of 3-Hydoxy-Suberic Acid, Extracellular
   3-Hydoxy-Suberic Acid [cytosol] -> 3-Hydoxy-Suberic Acid [extracellular]
   Evidence: PMID 2001377
   Note: https://www.springer.com/gp/book/9789400957800

3512. Transport of 5-Hydroxy-Hexanoate, Extracellular, EC 2.6.1.2
   5-Hydroxyhexanoic Acid [cytosol] -> 5-Hydroxyhexanoic Acid [extracellular]
   Evidence: PMID 8371066
   Note: https://www.springer.com/gp/book/9789400957800

3513. Transport of 7-Hydroxy-Octanoate, Extracellular
   7-Hydroxy-Octanoate [cytosol] -> 7-Hydroxy-Octanoate [extracellular]
   Evidence: PMID 8799296, 2094705

3514. Transport of Ethylmalonic Acid
   Ethylmalonic Acid [cytosol] -> Ethylmalonic Acid [extracellular]
   Evidence: PMID 500826, 8283379, 22133302, 8725270

3515. Transport of Hexanoyl-Glycine
   Hexanoyl-Glycine [cytosol] -> Hexanoyl-Glycine [extracellular]
   Evidence: PMID 500826, 8283379, 22133302, 8725270

3516. Transport of Methyl-Succinate
   Methyl-Succinate [cytosol] -> Methyl-Succinate [extracellular]
   Evidence: PMID 8799296, 2094705

3517. Transport of Suberyl-Glycine
   Suberyl-Glycine [cytosol] -> Suberyl-Glycine [extracellular]
   Evidence: PMID 2775902, 947635

3518. Transport of 4-Hydroxy-Butyrate, Mitochondrial
   4-Hydroxy-Butyrate [mitochondria] -> 4-Hydroxy-Butyrate [cytosol]
   Evidence: PMID 9553943, 3126356

3519. Transport of 4-Hydroxy-Butyrate, Extracellular
   4-Hydroxy-Butyrate [cytosol] -> 4-Hydroxy-Butyrate [extracellular]
   Evidence: PMID 9553943, 3126356

3520. 1-Alkyl 2-Acylglycerol 3-Phosphocholine Transport, EC 3.6.3.44, 3.6.3.1
   1-alkyl-2-lysoglycerol-3-phosphocholine [cytosol] + ATP [cytosol] + H2O [cytosol] -> 1-alkyl-2-lysoglycerol-3-phosphocholine [extracellular] + ADP [cytosol] + H+ [cytosol] + Pi [cytosol]
   Genes: ABCB4 or ATP8B1 or ATP8B2 or ABCA1 or ATP10A
   Evidence: PMID 9070263, 11355874, 25947375

3521. Transport of 1-Alkyl 2-Acteylglycerol 3-Phosphocholine, EC 3.6.3.44, 3.6.3.1
   2-acetyl-1-alkyl-sn-glycero-3-phosphocholine [cytosol] + ATP [cytosol] + H2O [cytosol] -> 2-acetyl-1-alkyl-sn-glycero-3-phosphocholine [extracellular] + ADP [cytosol] + H+ [cytosol] + Pi [cytosol]
   Genes: ABCB4 or ATP8B1 or ATP8B2 or ABCA1 or ATP10A
   Evidence: PMID 9070263, 11355874, 25947375

3522. Transport of 1-Phosphatidyl-1D-Myo-Inositol, EC 3.6.3.44, 3.6.3.1
   PI pool [cytosol] <-> PI pool [extracellular]
   Evidence: PMID 8145081, 10856719

3523. Transport of 1-Palmitoylglycerophosphoinositol
   1-Palmitoylglycerophosphoinositol [cytosol] <-> 1-Palmitoylglycerophosphoinositol [extracellular]
   Evidence: PMID 8145081, 10856719

3524. Transport of 1-Arachidonoylglycerophosphoinositol
   1-Arachidonoylglycerophosphoinositol [cytosol] <-> 1-Arachidonoylglycerophosphoinositol [extracellular]
   Evidence: PMID 8145081, 10856719

3525. Transport of 1-Stearoylglycerophosphoinositol
   1-Stearoylglycerophosphoinositol [cytosol] <-> 1-Stearoylglycerophosphoinositol [extracellular]
   Evidence: PMID 8145081, 10856719

3526. Transport of Sphingomyeline
   SM pool [cytosol] -> SM pool [extracellular]

3527. Transport of Sphingomyelin (D18:0/24:1), EC 3.6.3.1
   Sm (D18:0/24:1), Sphingomyelin [cytosol] <-> Sm (D18:0/24:1), Sphingomyelin [extracellular]
   Evidence: PMID 11581500, 10856719

3528. Transport of Sphingomyelin (D18:1/14:0), EC 3.6.3.1
   Sm (D18:1/14:0), Sphingomyelin [cytosol] <-> Sm (D18:1/14:0), Sphingomyelin [extracellular]
   Evidence: PMID 11581500, 10856719

3529. Transport of Sphingomyelin (D18:1/15:0), EC 3.6.3.1
   Sm (D18:1/15:0), Sphingomyelin [cytosol] <-> Sm (D18:1/15:0), Sphingomyelin [extracellular]
   Evidence: PMID 11581500, 10856719

3530. Transport of Sphingomyelin (D18:1/16:0), EC 3.6.3.1
   Sm (D18:1/16:0), Sphingomyelin [cytosol] <-> Sm (D18:1/16:0), Sphingomyelin [extracellular]
   Evidence: PMID 11581500, 10856719

3531. Transport of Sphingomyelin (D18:1/16:1), EC 3.6.3.1
   Sm (D18:1/16:1), Sphingomyelin [cytosol] <-> Sm (D18:1/16:1), Sphingomyelin [extracellular]
   Evidence: PMID 11581500, 10856719

3532. Transport of Sphingomyelin (D18:1/17:0), EC 2.3.1.13, 3.6.3.1
   Sm (D18:1/17:0), Sphingomyelin [cytosol] <-> Sm (D18:1/17:0), Sphingomyelin [extracellular]
   Evidence: PMID 11581500, 10856719

3533. Transport of Sphingomyelin (D18:1/18:0)
   Sm (D18:1/18:0), Sphingomyelin [cytosol] <-> Sm (D18:1/18:0), Sphingomyelin [extracellular]
   Evidence: PMID 11581500, 10856719

3534. Transport of Sphingomyelin (D18:1/18:1)
   Sm (D18:1/18:1), Sphingomyelin [cytosol] <-> Sm (D18:1/18:1), Sphingomyelin [extracellular]
   Evidence: PMID 11581500, 10856719

3535. Transport of Sphingomyelin (D18:1/20:0)
   Sm (D18:1/20:0), Sphingomyelin [cytosol] <-> Sm (D18:1/20:0), Sphingomyelin [extracellular]
   Evidence: PMID 11581500, 10856719

3536. Transport of Sphingomyelin (D18:1/20:1)
   Sm (D18:1/20:1), Sphingomyelin [cytosol] <-> Sm (D18:1/20:1), Sphingomyelin [extracellular]
   Evidence: PMID 11581500, 10856719

3537. Transport of Sphingomyelin (D18:1/21:0)
   Sm (D18:1/21:0), Sphingomyelin [cytosol] <-> Sm (D18:1/21:0), Sphingomyelin [extracellular]
   Evidence: PMID 11581500, 10856719

3538. Transport of Sphingomyelin (D18:1/22:0)
   Sm (D18:1/22:0), Sphingomyelin [cytosol] <-> Sm (D18:1/22:0), Sphingomyelin [extracellular]
   Evidence: PMID 11581500, 10856719

3539. Transport of Sphingomyelin (D18:1/22:1), EC 2.3.1.13
   Sm (D18:1/22:1), Sphingomyelin [cytosol] <-> Sm (D18:1/22:1), Sphingomyelin [extracellular]
   Evidence: PMID 11581500, 10856719

3540. Transport of Sphingomyelin (D18:1/23:0)
   Sm (D18:1/23:0), Sphingomyelin [cytosol] <-> Sm (D18:1/23:0), Sphingomyelin [extracellular]
   Evidence: PMID 11581500, 10856719

3541. Transport of Sphingomyelin (D18:0/24:0)
   Sm (D18:0/24:0), Sphingomyelin [cytosol] <-> Sm (D18:0/24:0), Sphingomyelin [extracellular]
   Evidence: PMID 11581500, 10856719

3542. Transport of Sphingomyelin (D18:0/25:0)
   Sm (D18:0/25:0), Sphingomyelin [cytosol] <-> Sm (D18:0/25:0), Sphingomyelin [extracellular]
   Evidence: PMID 11581500, 10856719

3543. Extracellular Transport of Digalactosylceramidesulfate, Active Transport, EC 3.6.3.44
   ATP [cytosol] + digalactosylceramidesulfate [cytosol] + H2O [cytosol] -> ADP [cytosol] + digalactosylceramidesulfate [extracellular] + H+ [cytosol] + Pi [cytosol]
   Genes: ABCB1 or ABCC1

3544. Extracellular Transport of Sphingomyeline, Active Transport, EC 3.6.3.44
   ATP [cytosol] + H2O [cytosol] + SM pool [cytosol] -> ADP [cytosol] + H+ [cytosol] + Pi [cytosol] + SM pool [extracellular]
   Genes: ABCB1 or ABCC1

3545. Transport of Sphingomyelin (D18:0/24:1), Active Transport, EC 3.6.3.44
   ATP [cytosol] + H2O [cytosol] + Sm (D18:0/24:1), Sphingomyelin [cytosol] -> ADP [cytosol] + H+ [cytosol] + Pi [cytosol] + Sm (D18:0/24:1), Sphingomyelin [extracellular]
   Genes: ABCB1 or ABCC1

3546. Transport of Sphingomyelin (D18:1/14:0), Active Transport, EC 3.6.3.44
   ATP [cytosol] + H2O [cytosol] + Sm (D18:1/14:0), Sphingomyelin [cytosol] -> ADP [cytosol] + H+ [cytosol] + Pi [cytosol] + Sm (D18:1/14:0), Sphingomyelin [extracellular]
   Genes: ABCB1 or ABCC1

3547. Transport of Sphingomyelin (D18:1/15:0), Active Transport, EC 3.6.3.44
   ATP [cytosol] + H2O [cytosol] + Sm (D18:1/15:0), Sphingomyelin [cytosol] -> ADP [cytosol] + H+ [cytosol] + Pi [cytosol] + Sm (D18:1/15:0), Sphingomyelin [extracellular]
   Genes: ABCB1 or ABCC1

3548. Transport of Sphingomyelin (D18:1/16:0), Active Transport, EC 3.6.3.44
   ATP [cytosol] + H2O [cytosol] + Sm (D18:1/16:0), Sphingomyelin [cytosol] -> ADP [cytosol] + H+ [cytosol] + Pi [cytosol] + Sm (D18:1/16:0), Sphingomyelin [extracellular]
   Genes: ABCB1 or ABCC1

3549. Transport of Sphingomyelin (D18:1/16:1), Active Transport, EC 3.6.3.44
   ATP [cytosol] + H2O [cytosol] + Sm (D18:1/16:1), Sphingomyelin [cytosol] -> ADP [cytosol] + H+ [cytosol] + Pi [cytosol] + Sm (D18:1/16:1), Sphingomyelin [extracellular]
   Genes: ABCB1 or ABCC1

3550. Transport of Sphingomyelin (D18:1/17:0), Active, EC 3.6.3.44
   ATP [cytosol] + H2O [cytosol] + Sm (D18:1/17:0), Sphingomyelin [cytosol] -> ADP [cytosol] + H+ [cytosol] + Pi [cytosol] + Sm (D18:1/17:0), Sphingomyelin [extracellular]
   Genes: ABCB1 or ABCC1

3551. Transport of Sphingomyelin (D18:1/18:0), Active, EC 3.6.3.44
   ATP [cytosol] + H2O [cytosol] + Sm (D18:1/18:0), Sphingomyelin [cytosol] -> ADP [cytosol] + H+ [cytosol] + Pi [cytosol] + Sm (D18:1/18:0), Sphingomyelin [extracellular]
   Genes: ABCB1 or ABCC1

3552. Transport of Sphingomyelin (D18:1/18:1), Active, EC 3.6.3.44
   ATP [cytosol] + H2O [cytosol] + Sm (D18:1/18:1), Sphingomyelin [cytosol] -> ADP [cytosol] + H+ [cytosol] + Pi [cytosol] + Sm (D18:1/18:1), Sphingomyelin [extracellular]
   Genes: ABCB1 or ABCC1

3553. Transport of Sphingomyelin (D18:1/20:0), Active, EC 3.6.3.44
   ATP [cytosol] + H2O [cytosol] + Sm (D18:1/20:0), Sphingomyelin [cytosol] -> ADP [cytosol] + H+ [cytosol] + Pi [cytosol] + Sm (D18:1/20:0), Sphingomyelin [extracellular]
   Genes: ABCB1 or ABCC1

3554. Transport of Sphingomyelin (D18:1/20:1), Active, EC 3.6.3.44
   ATP [cytosol] + H2O [cytosol] + Sm (D18:1/20:1), Sphingomyelin [cytosol] -> ADP [cytosol] + H+ [cytosol] + Pi [cytosol] + Sm (D18:1/20:1), Sphingomyelin [extracellular]
   Genes: ABCB1 or ABCC1

3555. Transport of Sphingomyelin (D18:1/21:0), Active, EC 3.6.3.44
   ATP [cytosol] + H2O [cytosol] + Sm (D18:1/21:0), Sphingomyelin [cytosol] -> ADP [cytosol] + H+ [cytosol] + Pi [cytosol] + Sm (D18:1/21:0), Sphingomyelin [extracellular]
   Genes: ABCB1 or ABCC1

3556. Transport of Sphingomyelin (D18:1/22:0), Active Transport, EC 3.6.3.44
   ATP [cytosol] + H2O [cytosol] + Sm (D18:1/22:0), Sphingomyelin [cytosol] -> ADP [cytosol] + H+ [cytosol] + Pi [cytosol] + Sm (D18:1/22:0), Sphingomyelin [extracellular]
   Genes: ABCB1 or ABCC1

3557. Transport of Sphingomyelin (D18:1/22:1), Active, EC 3.6.3.44
   ATP [cytosol] + H2O [cytosol] + Sm (D18:1/22:1), Sphingomyelin [cytosol] -> ADP [cytosol] + H+ [cytosol] + Pi [cytosol] + Sm (D18:1/22:1), Sphingomyelin [extracellular]
   Genes: ABCB1 or ABCC1

3558. Transport of Sphingomyelin (D18:1/23:0), Active, EC 3.6.3.44
   ATP [cytosol] + H2O [cytosol] + Sm (D18:1/23:0), Sphingomyelin [cytosol] -> ADP [cytosol] + H+ [cytosol] + Pi [cytosol] + Sm (D18:1/23:0), Sphingomyelin [extracellular]
   Genes: ABCB1 or ABCC1

3559. Transport of Sphingomyelin (D18:0/24:0), Active Transport, EC 3.6.3.44
   ATP [cytosol] + H2O [cytosol] + Sm (D18:0/24:0), Sphingomyelin [cytosol] -> ADP [cytosol] + H+ [cytosol] + Pi [cytosol] + Sm (D18:0/24:0), Sphingomyelin [extracellular]
   Genes: ABCB1 or ABCC1

3560. Transport of Sphingomyelin (D18:0/25:0), Active Transport, EC 3.6.3.44
   ATP [cytosol] + H2O [cytosol] + Sm (D18:0/25:0), Sphingomyelin [cytosol] -> ADP [cytosol] + H+ [cytosol] + Pi [cytosol] + Sm (D18:0/25:0), Sphingomyelin [extracellular]
   Genes: ABCB1 or ABCC1

3561. Transport of 2-Hydroxy-Isocaproate, Extracellular, Uptake, EC 3.6.3.44
   2-Hydroxy-Isocaproate [extracellular] <-> 2-Hydroxy-Isocaproate [cytosol]

3562. Transport of 2-Hydroxy-Glutarate, Extracellular
   2-Hydroxy-Glutarate [cytosol] -> 2-Hydroxy-Glutarate [extracellular]
   Evidence: PMID 16573641

3563. Transport of Glutarate, Extracellular
   Glutarate [cytosol] -> Glutarate [extracellular]

3564. Transport of 7Z, 10Z-Hexadecadienoic Acid into Cytosol
   7Z,10Z-Hexadecadienoic Acid [mitochondria] + H+ [inner mitochondria] -> H+ [mitochondria] + 7Z,10Z-Hexadecadienoic Acid [cytosol]
   Genes: UCP1
   Evidence: PMID 20388489, 18628202, 11446442, 10428973

3565. Transport of 7Z, 10Z-Hexadecadienoic Acid into Extracellular Space
   ATP [cytosol] + H2O [cytosol] + 7Z,10Z-Hexadecadienoic Acid [cytosol] -> ADP [cytosol] + H+ [cytosol] + Pi [cytosol] + 7Z,10Z-Hexadecadienoic Acid [extracellular]
   Evidence: PMID 24653705, 9831619, 5555776, 23104810

3566. Transport of 7, 10, 13-Hexadecatrienoic Acid into Cytosol
   (Z,Z,Z)-7,10,13-Hexadecatrienoic Acid [mitochondria] + H+ [inner mitochondria] -> H+ [mitochondria] + (Z,Z,Z)-7,10,13-Hexadecatrienoic Acid [cytosol]
   Genes: UCP1
   Evidence: PMID 20388489, 18628202, 11446442, 10428973

3567. Transport of 7, 10, 13-Hexadecatrienoic Acid into Extracellular Space
   ATP [cytosol] + H2O [cytosol] + (Z,Z,Z)-7,10,13-Hexadecatrienoic Acid [cytosol] -> ADP [cytosol] + H+ [cytosol] + Pi [cytosol] + (Z,Z,Z)-7,10,13-Hexadecatrienoic Acid [extracellular]
   Evidence: PMID 24653705, 9831619, 5555776, 23104810

3568. Transport of Trans-Delta-2-Heptadecanoic Acid, Mitochondrial
   Trans-Delta-2-Heptadecanoic Acid [mitochondria] + H+ [inner mitochondria] -> H+ [mitochondria] + Trans-Delta-2-Heptadecanoic Acid [cytosol]
   Genes: UCP1
   Evidence: PMID 20388489, 18628202, 11446442, 10428973

3569. Transport of Trans-Delta-2-Heptadecanoic Acid, Extracellular
   ATP [cytosol] + H2O [cytosol] + Trans-Delta-2-Heptadecanoic Acid [cytosol] -> ADP [cytosol] + H+ [cytosol] + Pi [cytosol] + Trans-Delta-2-Heptadecanoic Acid [extracellular]
   Evidence: PMID 24653705, 9831619, 5555776, 23104810

3570. Transport of Trans, Cis, Cis-2, 11, 14-Eicosatrienoic Acid
   ATP [cytosol] + H2O [cytosol] + Trans,Cis,Cis-2,11,14-Eicosatrienoic Acid [cytosol] -> ADP [cytosol] + H+ [cytosol] + Pi [cytosol] + Trans,Cis,Cis-2,11,14-Eicosatrienoic Acid [extracellular]

3571. Transport of 5, 8, 11, 14, 17-Eicosapentenoic Acid, Mitochondrial
   5,8,11,14,17-Eicosapentenoic Acid [mitochondria] + H+ [inner mitochondria] -> H+ [mitochondria] + 5,8,11,14,17-Eicosapentenoic Acid [cytosol]
   Genes: UCP1
   Evidence: PMID 20388489, 18628202, 11446442, 10428973

3572. Transport of 5, 8, 11, 14, 17-Eicosapentenoic Acid, Extracellular Space
   ATP [cytosol] + H2O [cytosol] + 5,8,11,14,17-Eicosapentenoic Acid [cytosol] -> ADP [cytosol] + H+ [cytosol] + Pi [cytosol] + 5,8,11,14,17-Eicosapentenoic Acid [extracellular]
   Evidence: PMID 24653705, 9831619, 5555776, 23104810

3573. Transport of Androst-4-Ene-3, 17-Dione, Extracellular
   4-androstene-3,17-dione [cytosol] + ATP [cytosol] + H2O [cytosol] -> ADP [cytosol] + H+ [cytosol] + Pi [cytosol] + 4-androstene-3,17-dione [extracellular]
   Genes: ABCB1
   Evidence: PMID 15290871

3574. Transport of 5Alpha-Androstane-3Alpha, 17Beta-Diol, Extracellular
   5alpha-androstane-3alpha,17beta-diol [cytosol] + ATP [cytosol] + H2O [cytosol] -> ADP [cytosol] + H+ [cytosol] + Pi [cytosol] + 5alpha-androstane-3alpha,17beta-diol [extracellular]
   Genes: ABCB1
   Evidence: PMID 15290871

3575. Transport of 2-Hydroxyestradiol-17Beta, Extracellular
   2-hydroxyestradiol-17beta [cytosol] + ATP [cytosol] + H2O [cytosol] -> ADP [cytosol] + H+ [cytosol] + Pi [cytosol] + 2-hydroxyestradiol-17beta [extracellular]
   Genes: ABCB1
   Evidence: PMID 15290871

Subsystem: Transport reactions